Cardiolipin Biosynthesis CL(8:0/11:0/12:0/20:0) (SMP0226619)

Organism: Homo sapiens
Category: Metabolite Pathway / Metabolic

Summary
Cardiolipin (CL) is an important component of the inner mitochondrial membrane where it constitutes about 20% of the total lipid composition. It is essential for the optimal function of numerous enzymes that are involved in mitochondrial energy metabolism (Wikipedia). Cardiolipin biosynthesis occurs mainly in the mitochondria, but there also exists an alternative synthesis route for CDP-diacylglycerol that takes place in the endoplasmic reticulum. This second route may supplement this pathway. All membrane-localized enzymes are coloured dark green in the image. First, dihydroxyacetone phosphate (or glycerone phosphate) from glycolysis is used by the cytosolic enzyme glycerol-3-phosphate dehydrogenase [NAD(+)] to synthesize sn-glycerol 3-phosphate. Second, the mitochondrial outer membrane enzyme glycerol-3-phosphate acyltransferase esterifies an acyl-group to the sn-1 position of sn-glycerol 3-phosphate to form 1-acyl-sn-glycerol 3-phosphate (lysophosphatidic acid or LPA). Third, the enzyme 1-acyl-sn-glycerol-3-phosphate acyltransferase converts LPA into phosphatidic acid (PA or 1,2-diacyl-sn-glycerol 3-phosphate) by esterifying an acyl-group to the sn-2 position of the glycerol backbone. PA is then transferred to the inner mitochondrial membrane to continue cardiolipin synthesis. Fourth, magnesium-dependent phosphatidate cytidylyltransferase catalyzes the conversion of PA into CDP-diacylglycerol. Fifth, CDP-diacylglycerol--glycerol-3-phosphate 3-phosphatidyltransferase synthesizes phosphatidylglycerophosphate (PGP). Sixth, phosphatidylglycerophosphatase and protein-tyrosine phosphatase dephosphorylates PGP to form phosphatidylglycerol (PG). Last, cardiolipin synthase catalyzes the synthesis of cardiolipin by transferring a phosphatidyl group from a second CDP-diacylglycerol to PG. It requires a divalent metal cation cofactor.

Proteins
Glycerol-3-phosphate dehydrogenase [NAD(+)], cytoplasmic (GPD1, P21695); 1-Acyl-sn-glycerol-3-phosphate acyltransferase epsilon (AGPAT5, Q9NUQ2); Phosphatidate cytidylyltransferase 2 (CDS2, O95674); CDP-diacylglycerol--glycerol-3-phosphate 3-phosphatidyltransferase, mitochondrial (PGS1, Q32NB8); Phosphatidylglycerophosphatase and protein-tyrosine phosphatase 1 (PTPMT1, Q8WUK0); Cardiolipin synthase (CRLS1, Q9UJA2); Glycerol-3-phosphate acyltransferase

Genes in the diagram
GPAM

Metabolites
CDP-DG(12:0/20:0); Coenzyme A; Cytidine monophosphate; Cytidine triphosphate; Dihydroxyacetone phosphate; Glycerol 3-phosphate; Hydrogen Ion; LysoPA(8:0/0:0); NAD; NADH; Octanoyl-CoA; PG(16:0/16:0); Phosphate; Pyrophosphate; Undecanoyl-CoA; Water

Reactions among these elements
1. Dihydroxyacetone phosphate + NADH => Glycerol 3-phosphate + NAD; catalysed by Glycerol-3-phosphate dehydrogenase [NAD(+)], cytoplasmic (GPD1)
2. Octanoyl-CoA + Glycerol 3-phosphate => Coenzyme A + LysoPA(8:0/0:0); catalysed by Glycerol-3-phosphate acyltransferase (GPAM)

References
PMID 16678169, PMID 21173190, PMID 22409430, PMID 16460752, PMID 24549054, PMID 7772607, PMID 14702039, PMID 17974005